GFM_MEintmetabat1363_SEED_model (celawson87/reverseEcology): Arginine and proline metabolism
Organism: an organism or community that the file does not name
9 reactions and 12 genes.
The model file names no subsystems; reactions are grouped by the subsystem or pathway that their identifiers have in BiGG, VMH, KEGG or MetaCyc, so a group may be only a fragment of its pathway.

reaction | equation | compartment | EC | gene rule | PMID
rxn00929_c0: L-Proline:NAD+ 5-oxidoreductase | L-Proline + NAD ⇌ H+ + NADH + 1-Pyrroline-5-carboxylate | cytosol_0 | 1.5.1.2 | kb|g.236098.CDS.761 or kb|g.236098.CDS.474 | -
rxn00931_c0: L-Proline:NADP+ 5-oxidoreductase | NADP + L-Proline ⇌ H+ + 1-Pyrroline-5-carboxylate + NADPH | cytosol_0 | 1.5.1.2 | kb|g.236098.CDS.761 or kb|g.236098.CDS.474 | -
rxn00179_c0: ATP:L-glutamate 5-phosphotransferase | H+ + ATP + L-Glutamate ⇌ L-Glutamyl 5-phosphate + ADP | cytosol_0 | 2.7.2.11 | kb|g.236098.CDS.224 | -
rxn02373_c0: L-Glutamate-5-semialdehyde:NADP+ 5-oxidoreductase (phosphorylationg) | L-Glutamyl 5-phosphate + NADPH → L-Glutamate5-semialdehyde + NADP + Phosphate | cytosol_0 | 1.2.1.41 | kb|g.236098.CDS.226 | -
rxn02374_c0: L-glutamate 5-semialdehyde dehydratase (spontaneous) | L-Glutamate5-semialdehyde → H+ + H2O + 1-Pyrroline-5-carboxylate | cytosol_0 | - | unknown gene | -
rxn01459_c0: 4-Aminobutyraldehyde:NAD+ oxidoreductase | 4-Aminobutanal + NADP + H2O → 2 H+ + GABA + NADPH | cytosol_0 | 1.2.1.3 | kb|g.236098.CDS.73 or kb|g.236098.CDS.359 or kb|g.236098.CDS.72 or kb|g.236098.CDS.64 or kb|g.236098.CDS.63 | -
rxn01851_c0: 4-aminobutanal:NAD+ 1-oxidoreductase | 4-Aminobutanal + H2O + NAD → 2 H+ + NADH + GABA | cytosol_0 | 1.2.1.3 | kb|g.236098.CDS.378 or (kb|g.236098.CDS.73 or kb|g.236098.CDS.359 or kb|g.236098.CDS.72 or kb|g.236098.CDS.64 or kb|g.236098.CDS.63) | -
rxn01019_c0: Carbamoyl-phosphate:L-ornithine carbamoyltransferase | Ornithine + Carbamoylphosphate → 2 H+ + Phosphate + Citrulline | cytosol_0 | 2.1.3.3 | kb|g.236098.CDS.883 | -
rxn00858_c0: Agmatine amidinohydrolase | H2O + Agmatine → Putrescine + Urea | cytosol_0 | 3.5.3.11 | kb|g.236098.CDS.372 | -

Genes: kb|g.236098.CDS.761, kb|g.236098.CDS.474, kb|g.236098.CDS.226, kb|g.236098.CDS.224, kb|g.236098.CDS.73, kb|g.236098.CDS.359, kb|g.236098.CDS.72, kb|g.236098.CDS.64, kb|g.236098.CDS.63, kb|g.236098.CDS.378, kb|g.236098.CDS.883, kb|g.236098.CDS.372